ecModel (SysBioChalmers/EnzymeConstrained_humanModels): Fatty acid activation (endoplasmic reticular) (part 3 of 3)
Organism: Homo sapiens
549 reactions and 6 genes.

372. (reversible) (arm)
   ATP + CoA + omega-3-arachidonic acid → pmet_HMR_2983_REV  (endoplasmic reticulum)
   Genes: ACSL4 or ACSL3 or ACSL1 or ACSL5

373. (reversible) (No1)
   0.0095785 prot_O60488 [extracellular] + pmet_HMR_2983_REV [endoplasmic reticulum] → (8Z,11Z,14Z,17Z)-eicosatetraenoyl-CoA [endoplasmic reticulum] + AMP [endoplasmic reticulum] + PPi [endoplasmic reticulum]
   Genes: ACSL4

374. (reversible) (No2)
   0.0095785 prot_O95573 [extracellular] + pmet_HMR_2983_REV [endoplasmic reticulum] → (8Z,11Z,14Z,17Z)-eicosatetraenoyl-CoA [endoplasmic reticulum] + AMP [endoplasmic reticulum] + PPi [endoplasmic reticulum]
   Genes: ACSL3

375. (reversible) (No3)
   0.0095785 prot_P33121 [extracellular] + pmet_HMR_2983_REV [endoplasmic reticulum] → (8Z,11Z,14Z,17Z)-eicosatetraenoyl-CoA [endoplasmic reticulum] + AMP [endoplasmic reticulum] + PPi [endoplasmic reticulum]
   Genes: ACSL1

376. (reversible) (No4)
   0.0095785 prot_Q9ULC5 [extracellular] + pmet_HMR_2983_REV [endoplasmic reticulum] → (8Z,11Z,14Z,17Z)-eicosatetraenoyl-CoA [endoplasmic reticulum] + AMP [endoplasmic reticulum] + PPi [endoplasmic reticulum]
   Genes: ACSL5

377. (No2)
   0.00023148 prot_O95573 [extracellular] + pmet_HMR_2983 [endoplasmic reticulum] → ATP [endoplasmic reticulum] + CoA [endoplasmic reticulum] + omega-3-arachidonic acid [endoplasmic reticulum]
   Genes: ACSL3

378. (No3)
   0.00023148 prot_P33121 [extracellular] + pmet_HMR_2983 [endoplasmic reticulum] → ATP [endoplasmic reticulum] + CoA [endoplasmic reticulum] + omega-3-arachidonic acid [endoplasmic reticulum]
   Genes: ACSL1

379. (No4)
   0.00023148 prot_Q9ULC5 [extracellular] + pmet_HMR_2983 [endoplasmic reticulum] → ATP [endoplasmic reticulum] + CoA [endoplasmic reticulum] + omega-3-arachidonic acid [endoplasmic reticulum]
   Genes: ACSL5

380. (arm)
   (5Z,8Z,11Z,14Z,17Z)-eicosapentaenoyl-CoA + AMP + PPi → pmet_HMR_2984  (endoplasmic reticulum)
   Genes: ACSL4 or ACSL3 or ACSL1 or ACSL5

381. (No1)
   0.00023148 prot_O60488 [extracellular] + pmet_HMR_2984 [endoplasmic reticulum] → ATP [endoplasmic reticulum] + CoA [endoplasmic reticulum] + EPA [endoplasmic reticulum]
   Genes: ACSL4

382. (reversible) (arm)
   ATP + CoA + EPA → pmet_HMR_2984_REV  (endoplasmic reticulum)
   Genes: ACSL4 or ACSL3 or ACSL1 or ACSL5

383. (reversible) (No1)
   0.0095785 prot_O60488 [extracellular] + pmet_HMR_2984_REV [endoplasmic reticulum] → (5Z,8Z,11Z,14Z,17Z)-eicosapentaenoyl-CoA [endoplasmic reticulum] + AMP [endoplasmic reticulum] + PPi [endoplasmic reticulum]
   Genes: ACSL4

384. (reversible) (No2)
   0.0095785 prot_O95573 [extracellular] + pmet_HMR_2984_REV [endoplasmic reticulum] → (5Z,8Z,11Z,14Z,17Z)-eicosapentaenoyl-CoA [endoplasmic reticulum] + AMP [endoplasmic reticulum] + PPi [endoplasmic reticulum]
   Genes: ACSL3

385. (reversible) (No3)
   0.0095785 prot_P33121 [extracellular] + pmet_HMR_2984_REV [endoplasmic reticulum] → (5Z,8Z,11Z,14Z,17Z)-eicosapentaenoyl-CoA [endoplasmic reticulum] + AMP [endoplasmic reticulum] + PPi [endoplasmic reticulum]
   Genes: ACSL1

386. (reversible) (No4)
   0.0095785 prot_Q9ULC5 [extracellular] + pmet_HMR_2984_REV [endoplasmic reticulum] → (5Z,8Z,11Z,14Z,17Z)-eicosapentaenoyl-CoA [endoplasmic reticulum] + AMP [endoplasmic reticulum] + PPi [endoplasmic reticulum]
   Genes: ACSL5

387. (No2)
   0.00023148 prot_O95573 [extracellular] + pmet_HMR_2984 [endoplasmic reticulum] → ATP [endoplasmic reticulum] + CoA [endoplasmic reticulum] + EPA [endoplasmic reticulum]
   Genes: ACSL3

388. (No3)
   0.00023148 prot_P33121 [extracellular] + pmet_HMR_2984 [endoplasmic reticulum] → ATP [endoplasmic reticulum] + CoA [endoplasmic reticulum] + EPA [endoplasmic reticulum]
   Genes: ACSL1

389. (No4)
   0.00023148 prot_Q9ULC5 [extracellular] + pmet_HMR_2984 [endoplasmic reticulum] → ATP [endoplasmic reticulum] + CoA [endoplasmic reticulum] + EPA [endoplasmic reticulum]
   Genes: ACSL5

390. (arm)
   (7Z,10Z,13Z,16Z,19Z)-docosapentaenoyl-CoA + AMP + PPi → pmet_HMR_2985  (endoplasmic reticulum)
   Genes: ACSL4 or ACSL3 or ACSL1 or ACSL5

391. (No1)
   0.00023148 prot_O60488 [extracellular] + pmet_HMR_2985 [endoplasmic reticulum] → ATP [endoplasmic reticulum] + CoA [endoplasmic reticulum] + DPA [endoplasmic reticulum]
   Genes: ACSL4

392. (reversible) (arm)
   ATP + CoA + DPA → pmet_HMR_2985_REV  (endoplasmic reticulum)
   Genes: ACSL4 or ACSL3 or ACSL1 or ACSL5

393. (reversible) (No1)
   0.0095785 prot_O60488 [extracellular] + pmet_HMR_2985_REV [endoplasmic reticulum] → (7Z,10Z,13Z,16Z,19Z)-docosapentaenoyl-CoA [endoplasmic reticulum] + AMP [endoplasmic reticulum] + PPi [endoplasmic reticulum]
   Genes: ACSL4

394. (reversible) (No2)
   0.0095785 prot_O95573 [extracellular] + pmet_HMR_2985_REV [endoplasmic reticulum] → (7Z,10Z,13Z,16Z,19Z)-docosapentaenoyl-CoA [endoplasmic reticulum] + AMP [endoplasmic reticulum] + PPi [endoplasmic reticulum]
   Genes: ACSL3

395. (reversible) (No3)
   0.0095785 prot_P33121 [extracellular] + pmet_HMR_2985_REV [endoplasmic reticulum] → (7Z,10Z,13Z,16Z,19Z)-docosapentaenoyl-CoA [endoplasmic reticulum] + AMP [endoplasmic reticulum] + PPi [endoplasmic reticulum]
   Genes: ACSL1

396. (reversible) (No4)
   0.0095785 prot_Q9ULC5 [extracellular] + pmet_HMR_2985_REV [endoplasmic reticulum] → (7Z,10Z,13Z,16Z,19Z)-docosapentaenoyl-CoA [endoplasmic reticulum] + AMP [endoplasmic reticulum] + PPi [endoplasmic reticulum]
   Genes: ACSL5

397. (No2)
   0.00023148 prot_O95573 [extracellular] + pmet_HMR_2985 [endoplasmic reticulum] → ATP [endoplasmic reticulum] + CoA [endoplasmic reticulum] + DPA [endoplasmic reticulum]
   Genes: ACSL3

398. (No3)
   0.00023148 prot_P33121 [extracellular] + pmet_HMR_2985 [endoplasmic reticulum] → ATP [endoplasmic reticulum] + CoA [endoplasmic reticulum] + DPA [endoplasmic reticulum]
   Genes: ACSL1

399. (No4)
   0.00023148 prot_Q9ULC5 [extracellular] + pmet_HMR_2985 [endoplasmic reticulum] → ATP [endoplasmic reticulum] + CoA [endoplasmic reticulum] + DPA [endoplasmic reticulum]
   Genes: ACSL5

400. (arm)
   (9Z,12Z,15Z,18Z,21Z)-TPA + ATP + CoA → pmet_HMR_2986  (endoplasmic reticulum)
   Genes: ACSL4 or ACSL3 or ACSL1 or ACSL5

401. (No1)
   0.0095785 prot_O60488 [extracellular] + pmet_HMR_2986 [endoplasmic reticulum] → (9Z,12Z,15Z,18Z,21Z)-tetracosapentaenoyl-CoA [endoplasmic reticulum] + AMP [endoplasmic reticulum] + PPi [endoplasmic reticulum]
   Genes: ACSL4

402. (reversible) (arm)
   (9Z,12Z,15Z,18Z,21Z)-tetracosapentaenoyl-CoA + AMP + PPi → pmet_HMR_2986_REV  (endoplasmic reticulum)
   Genes: ACSL4 or ACSL3 or ACSL1 or ACSL5

403. (reversible) (No1)
   0.00023148 prot_O60488 [extracellular] + pmet_HMR_2986_REV [endoplasmic reticulum] → (9Z,12Z,15Z,18Z,21Z)-TPA [endoplasmic reticulum] + ATP [endoplasmic reticulum] + CoA [endoplasmic reticulum]
   Genes: ACSL4

404. (reversible) (No2)
   0.00023148 prot_O95573 [extracellular] + pmet_HMR_2986_REV [endoplasmic reticulum] → (9Z,12Z,15Z,18Z,21Z)-TPA [endoplasmic reticulum] + ATP [endoplasmic reticulum] + CoA [endoplasmic reticulum]
   Genes: ACSL3

405. (reversible) (No3)
   0.00023148 prot_P33121 [extracellular] + pmet_HMR_2986_REV [endoplasmic reticulum] → (9Z,12Z,15Z,18Z,21Z)-TPA [endoplasmic reticulum] + ATP [endoplasmic reticulum] + CoA [endoplasmic reticulum]
   Genes: ACSL1

406. (reversible) (No4)
   0.00023148 prot_Q9ULC5 [extracellular] + pmet_HMR_2986_REV [endoplasmic reticulum] → (9Z,12Z,15Z,18Z,21Z)-TPA [endoplasmic reticulum] + ATP [endoplasmic reticulum] + CoA [endoplasmic reticulum]
   Genes: ACSL5

407. (No2)
   0.0095785 prot_O95573 [extracellular] + pmet_HMR_2986 [endoplasmic reticulum] → (9Z,12Z,15Z,18Z,21Z)-tetracosapentaenoyl-CoA [endoplasmic reticulum] + AMP [endoplasmic reticulum] + PPi [endoplasmic reticulum]
   Genes: ACSL3

408. (No3)
   0.0095785 prot_P33121 [extracellular] + pmet_HMR_2986 [endoplasmic reticulum] → (9Z,12Z,15Z,18Z,21Z)-tetracosapentaenoyl-CoA [endoplasmic reticulum] + AMP [endoplasmic reticulum] + PPi [endoplasmic reticulum]
   Genes: ACSL1

409. (No4)
   0.0095785 prot_Q9ULC5 [extracellular] + pmet_HMR_2986 [endoplasmic reticulum] → (9Z,12Z,15Z,18Z,21Z)-tetracosapentaenoyl-CoA [endoplasmic reticulum] + AMP [endoplasmic reticulum] + PPi [endoplasmic reticulum]
   Genes: ACSL5

410. (arm)
   (6Z,9Z,12Z,15Z,18Z,21Z)-THA + ATP + CoA → pmet_HMR_2987  (endoplasmic reticulum)
   Genes: ACSL4 or ACSL3 or ACSL1 or ACSL5

411. (No1)
   0.0095785 prot_O60488 [extracellular] + pmet_HMR_2987 [endoplasmic reticulum] → (6Z,9Z,12Z,15Z,18Z,21Z)-tetracosahexaenoyl-CoA [endoplasmic reticulum] + AMP [endoplasmic reticulum] + PPi [endoplasmic reticulum]
   Genes: ACSL4

412. (reversible) (arm)
   (6Z,9Z,12Z,15Z,18Z,21Z)-tetracosahexaenoyl-CoA + AMP + PPi → pmet_HMR_2987_REV  (endoplasmic reticulum)
   Genes: ACSL4 or ACSL3 or ACSL1 or ACSL5

413. (reversible) (No1)
   0.00023148 prot_O60488 [extracellular] + pmet_HMR_2987_REV [endoplasmic reticulum] → (6Z,9Z,12Z,15Z,18Z,21Z)-THA [endoplasmic reticulum] + ATP [endoplasmic reticulum] + CoA [endoplasmic reticulum]
   Genes: ACSL4

414. (reversible) (No2)
   0.00023148 prot_O95573 [extracellular] + pmet_HMR_2987_REV [endoplasmic reticulum] → (6Z,9Z,12Z,15Z,18Z,21Z)-THA [endoplasmic reticulum] + ATP [endoplasmic reticulum] + CoA [endoplasmic reticulum]
   Genes: ACSL3

415. (reversible) (No3)
   0.00023148 prot_P33121 [extracellular] + pmet_HMR_2987_REV [endoplasmic reticulum] → (6Z,9Z,12Z,15Z,18Z,21Z)-THA [endoplasmic reticulum] + ATP [endoplasmic reticulum] + CoA [endoplasmic reticulum]
   Genes: ACSL1

416. (reversible) (No4)
   0.00023148 prot_Q9ULC5 [extracellular] + pmet_HMR_2987_REV [endoplasmic reticulum] → (6Z,9Z,12Z,15Z,18Z,21Z)-THA [endoplasmic reticulum] + ATP [endoplasmic reticulum] + CoA [endoplasmic reticulum]
   Genes: ACSL5

417. (No2)
   0.0095785 prot_O95573 [extracellular] + pmet_HMR_2987 [endoplasmic reticulum] → (6Z,9Z,12Z,15Z,18Z,21Z)-tetracosahexaenoyl-CoA [endoplasmic reticulum] + AMP [endoplasmic reticulum] + PPi [endoplasmic reticulum]
   Genes: ACSL3

418. (No3)
   0.0095785 prot_P33121 [extracellular] + pmet_HMR_2987 [endoplasmic reticulum] → (6Z,9Z,12Z,15Z,18Z,21Z)-tetracosahexaenoyl-CoA [endoplasmic reticulum] + AMP [endoplasmic reticulum] + PPi [endoplasmic reticulum]
   Genes: ACSL1

419. (No4)
   0.0095785 prot_Q9ULC5 [extracellular] + pmet_HMR_2987 [endoplasmic reticulum] → (6Z,9Z,12Z,15Z,18Z,21Z)-tetracosahexaenoyl-CoA [endoplasmic reticulum] + AMP [endoplasmic reticulum] + PPi [endoplasmic reticulum]
   Genes: ACSL5

420. (arm)
   (4Z,7Z,10Z,13Z,16Z,19Z)-docosahexaenoyl-CoA + AMP + PPi → pmet_HMR_2988  (endoplasmic reticulum)
   Genes: ACSL4 or ACSL3 or ACSL1 or ACSL5

421. (No1)
   0.00023148 prot_O60488 [extracellular] + pmet_HMR_2988 [endoplasmic reticulum] → ATP [endoplasmic reticulum] + CoA [endoplasmic reticulum] + DHA [endoplasmic reticulum]
   Genes: ACSL4

422. (reversible) (arm)
   ATP + CoA + DHA → pmet_HMR_2988_REV  (endoplasmic reticulum)
   Genes: ACSL4 or ACSL3 or ACSL1 or ACSL5

423. (reversible) (No1)
   0.0095785 prot_O60488 [extracellular] + pmet_HMR_2988_REV [endoplasmic reticulum] → (4Z,7Z,10Z,13Z,16Z,19Z)-docosahexaenoyl-CoA [endoplasmic reticulum] + AMP [endoplasmic reticulum] + PPi [endoplasmic reticulum]
   Genes: ACSL4

424. (reversible) (No2)
   0.0095785 prot_O95573 [extracellular] + pmet_HMR_2988_REV [endoplasmic reticulum] → (4Z,7Z,10Z,13Z,16Z,19Z)-docosahexaenoyl-CoA [endoplasmic reticulum] + AMP [endoplasmic reticulum] + PPi [endoplasmic reticulum]
   Genes: ACSL3

425. (reversible) (No3)
   0.0095785 prot_P33121 [extracellular] + pmet_HMR_2988_REV [endoplasmic reticulum] → (4Z,7Z,10Z,13Z,16Z,19Z)-docosahexaenoyl-CoA [endoplasmic reticulum] + AMP [endoplasmic reticulum] + PPi [endoplasmic reticulum]
   Genes: ACSL1

426. (reversible) (No4)
   0.0095785 prot_Q9ULC5 [extracellular] + pmet_HMR_2988_REV [endoplasmic reticulum] → (4Z,7Z,10Z,13Z,16Z,19Z)-docosahexaenoyl-CoA [endoplasmic reticulum] + AMP [endoplasmic reticulum] + PPi [endoplasmic reticulum]
   Genes: ACSL5

427. (No2)
   0.00023148 prot_O95573 [extracellular] + pmet_HMR_2988 [endoplasmic reticulum] → ATP [endoplasmic reticulum] + CoA [endoplasmic reticulum] + DHA [endoplasmic reticulum]
   Genes: ACSL3

428. (No3)
   0.00023148 prot_P33121 [extracellular] + pmet_HMR_2988 [endoplasmic reticulum] → ATP [endoplasmic reticulum] + CoA [endoplasmic reticulum] + DHA [endoplasmic reticulum]
   Genes: ACSL1

429. (No4)
   0.00023148 prot_Q9ULC5 [extracellular] + pmet_HMR_2988 [endoplasmic reticulum] → ATP [endoplasmic reticulum] + CoA [endoplasmic reticulum] + DHA [endoplasmic reticulum]
   Genes: ACSL5

430. (arm)
   (11Z,14Z,17Z)-eicosatrienoic acid + ATP + CoA → pmet_HMR_2989  (endoplasmic reticulum)
   Genes: ACSL4 or ACSL3 or ACSL1 or ACSL5

431. (No1)
   0.0095785 prot_O60488 [extracellular] + pmet_HMR_2989 [endoplasmic reticulum] → (11Z,14Z,17Z)-eicosatrienoyl-CoA [endoplasmic reticulum] + AMP [endoplasmic reticulum] + PPi [endoplasmic reticulum]
   Genes: ACSL4

432. (reversible) (arm)
   (11Z,14Z,17Z)-eicosatrienoyl-CoA + AMP + PPi → pmet_HMR_2989_REV  (endoplasmic reticulum)
   Genes: ACSL4 or ACSL3 or ACSL1 or ACSL5

433. (reversible) (No1)
   0.00023148 prot_O60488 [extracellular] + pmet_HMR_2989_REV [endoplasmic reticulum] → (11Z,14Z,17Z)-eicosatrienoic acid [endoplasmic reticulum] + ATP [endoplasmic reticulum] + CoA [endoplasmic reticulum]
   Genes: ACSL4

434. (reversible) (No2)
   0.00023148 prot_O95573 [extracellular] + pmet_HMR_2989_REV [endoplasmic reticulum] → (11Z,14Z,17Z)-eicosatrienoic acid [endoplasmic reticulum] + ATP [endoplasmic reticulum] + CoA [endoplasmic reticulum]
   Genes: ACSL3

435. (reversible) (No3)
   0.00023148 prot_P33121 [extracellular] + pmet_HMR_2989_REV [endoplasmic reticulum] → (11Z,14Z,17Z)-eicosatrienoic acid [endoplasmic reticulum] + ATP [endoplasmic reticulum] + CoA [endoplasmic reticulum]
   Genes: ACSL1

436. (reversible) (No4)
   0.00023148 prot_Q9ULC5 [extracellular] + pmet_HMR_2989_REV [endoplasmic reticulum] → (11Z,14Z,17Z)-eicosatrienoic acid [endoplasmic reticulum] + ATP [endoplasmic reticulum] + CoA [endoplasmic reticulum]
   Genes: ACSL5

437. (No2)
   0.0095785 prot_O95573 [extracellular] + pmet_HMR_2989 [endoplasmic reticulum] → (11Z,14Z,17Z)-eicosatrienoyl-CoA [endoplasmic reticulum] + AMP [endoplasmic reticulum] + PPi [endoplasmic reticulum]
   Genes: ACSL3

438. (No3)
   0.0095785 prot_P33121 [extracellular] + pmet_HMR_2989 [endoplasmic reticulum] → (11Z,14Z,17Z)-eicosatrienoyl-CoA [endoplasmic reticulum] + AMP [endoplasmic reticulum] + PPi [endoplasmic reticulum]
   Genes: ACSL1

439. (No4)
   0.0095785 prot_Q9ULC5 [extracellular] + pmet_HMR_2989 [endoplasmic reticulum] → (11Z,14Z,17Z)-eicosatrienoyl-CoA [endoplasmic reticulum] + AMP [endoplasmic reticulum] + PPi [endoplasmic reticulum]
   Genes: ACSL5

440. (arm)
   13,16,19-docosatrienoic acid + ATP + CoA → pmet_HMR_2990  (endoplasmic reticulum)
   Genes: ACSL4 or ACSL3 or ACSL1 or ACSL5

441. (No1)
   0.0095785 prot_O60488 [extracellular] + pmet_HMR_2990 [endoplasmic reticulum] → 13,16,19-docosatrienoyl-CoA [endoplasmic reticulum] + AMP [endoplasmic reticulum] + PPi [endoplasmic reticulum]
   Genes: ACSL4

442. (reversible) (arm)
   13,16,19-docosatrienoyl-CoA + AMP + PPi → pmet_HMR_2990_REV  (endoplasmic reticulum)
   Genes: ACSL4 or ACSL3 or ACSL1 or ACSL5

443. (reversible) (No1)
   0.00023148 prot_O60488 [extracellular] + pmet_HMR_2990_REV [endoplasmic reticulum] → 13,16,19-docosatrienoic acid [endoplasmic reticulum] + ATP [endoplasmic reticulum] + CoA [endoplasmic reticulum]
   Genes: ACSL4

444. (reversible) (No2)
   0.00023148 prot_O95573 [extracellular] + pmet_HMR_2990_REV [endoplasmic reticulum] → 13,16,19-docosatrienoic acid [endoplasmic reticulum] + ATP [endoplasmic reticulum] + CoA [endoplasmic reticulum]
   Genes: ACSL3

445. (reversible) (No3)
   0.00023148 prot_P33121 [extracellular] + pmet_HMR_2990_REV [endoplasmic reticulum] → 13,16,19-docosatrienoic acid [endoplasmic reticulum] + ATP [endoplasmic reticulum] + CoA [endoplasmic reticulum]
   Genes: ACSL1

446. (reversible) (No4)
   0.00023148 prot_Q9ULC5 [extracellular] + pmet_HMR_2990_REV [endoplasmic reticulum] → 13,16,19-docosatrienoic acid [endoplasmic reticulum] + ATP [endoplasmic reticulum] + CoA [endoplasmic reticulum]
   Genes: ACSL5

447. (No2)
   0.0095785 prot_O95573 [extracellular] + pmet_HMR_2990 [endoplasmic reticulum] → 13,16,19-docosatrienoyl-CoA [endoplasmic reticulum] + AMP [endoplasmic reticulum] + PPi [endoplasmic reticulum]
   Genes: ACSL3

448. (No3)
   0.0095785 prot_P33121 [extracellular] + pmet_HMR_2990 [endoplasmic reticulum] → 13,16,19-docosatrienoyl-CoA [endoplasmic reticulum] + AMP [endoplasmic reticulum] + PPi [endoplasmic reticulum]
   Genes: ACSL1

449. (No4)
   0.0095785 prot_Q9ULC5 [extracellular] + pmet_HMR_2990 [endoplasmic reticulum] → 13,16,19-docosatrienoyl-CoA [endoplasmic reticulum] + AMP [endoplasmic reticulum] + PPi [endoplasmic reticulum]
   Genes: ACSL5

450. (arm)
   AMP + linoleoyl-CoA + PPi → pmet_HMR_2991  (endoplasmic reticulum)
   Genes: ACSL4 or ACSL3 or ACSL1 or ACSL5

451. (No1)
   0.00023148 prot_O60488 [extracellular] + pmet_HMR_2991 [endoplasmic reticulum] → ATP [endoplasmic reticulum] + CoA [endoplasmic reticulum] + linoleate [endoplasmic reticulum]
   Genes: ACSL4

452. (reversible) (arm)
   ATP + CoA + linoleate → pmet_HMR_2991_REV  (endoplasmic reticulum)
   Genes: ACSL4 or ACSL3 or ACSL1 or ACSL5

453. (reversible) (No1)
   0.0095785 prot_O60488 [extracellular] + pmet_HMR_2991_REV [endoplasmic reticulum] → AMP [endoplasmic reticulum] + linoleoyl-CoA [endoplasmic reticulum] + PPi [endoplasmic reticulum]
   Genes: ACSL4

454. (reversible) (No2)
   0.0095785 prot_O95573 [extracellular] + pmet_HMR_2991_REV [endoplasmic reticulum] → AMP [endoplasmic reticulum] + linoleoyl-CoA [endoplasmic reticulum] + PPi [endoplasmic reticulum]
   Genes: ACSL3

455. (reversible) (No3)
   0.0095785 prot_P33121 [extracellular] + pmet_HMR_2991_REV [endoplasmic reticulum] → AMP [endoplasmic reticulum] + linoleoyl-CoA [endoplasmic reticulum] + PPi [endoplasmic reticulum]
   Genes: ACSL1

456. (reversible) (No4)
   0.0095785 prot_Q9ULC5 [extracellular] + pmet_HMR_2991_REV [endoplasmic reticulum] → AMP [endoplasmic reticulum] + linoleoyl-CoA [endoplasmic reticulum] + PPi [endoplasmic reticulum]
   Genes: ACSL5

457. (No2)
   0.00023148 prot_O95573 [extracellular] + pmet_HMR_2991 [endoplasmic reticulum] → ATP [endoplasmic reticulum] + CoA [endoplasmic reticulum] + linoleate [endoplasmic reticulum]
   Genes: ACSL3

458. (No3)
   0.00023148 prot_P33121 [extracellular] + pmet_HMR_2991 [endoplasmic reticulum] → ATP [endoplasmic reticulum] + CoA [endoplasmic reticulum] + linoleate [endoplasmic reticulum]
   Genes: ACSL1

459. (No4)
   0.00023148 prot_Q9ULC5 [extracellular] + pmet_HMR_2991 [endoplasmic reticulum] → ATP [endoplasmic reticulum] + CoA [endoplasmic reticulum] + linoleate [endoplasmic reticulum]
   Genes: ACSL5

460. (arm)
   AMP + gamma-linolenoyl-CoA + PPi → pmet_HMR_2992  (endoplasmic reticulum)
   Genes: ACSL4 or ACSL3 or ACSL1 or ACSL5

461. (No1)
   0.00023148 prot_O60488 [extracellular] + pmet_HMR_2992 [endoplasmic reticulum] → ATP [endoplasmic reticulum] + CoA [endoplasmic reticulum] + gamma-linolenate [endoplasmic reticulum]
   Genes: ACSL4

462. (reversible) (arm)
   ATP + CoA + gamma-linolenate → pmet_HMR_2992_REV  (endoplasmic reticulum)
   Genes: ACSL4 or ACSL3 or ACSL1 or ACSL5

463. (reversible) (No1)
   0.0095785 prot_O60488 [extracellular] + pmet_HMR_2992_REV [endoplasmic reticulum] → AMP [endoplasmic reticulum] + gamma-linolenoyl-CoA [endoplasmic reticulum] + PPi [endoplasmic reticulum]
   Genes: ACSL4

464. (reversible) (No2)
   0.0095785 prot_O95573 [extracellular] + pmet_HMR_2992_REV [endoplasmic reticulum] → AMP [endoplasmic reticulum] + gamma-linolenoyl-CoA [endoplasmic reticulum] + PPi [endoplasmic reticulum]
   Genes: ACSL3

465. (reversible) (No3)
   0.0095785 prot_P33121 [extracellular] + pmet_HMR_2992_REV [endoplasmic reticulum] → AMP [endoplasmic reticulum] + gamma-linolenoyl-CoA [endoplasmic reticulum] + PPi [endoplasmic reticulum]
   Genes: ACSL1

466. (reversible) (No4)
   0.0095785 prot_Q9ULC5 [extracellular] + pmet_HMR_2992_REV [endoplasmic reticulum] → AMP [endoplasmic reticulum] + gamma-linolenoyl-CoA [endoplasmic reticulum] + PPi [endoplasmic reticulum]
   Genes: ACSL5

467. (No2)
   0.00023148 prot_O95573 [extracellular] + pmet_HMR_2992 [endoplasmic reticulum] → ATP [endoplasmic reticulum] + CoA [endoplasmic reticulum] + gamma-linolenate [endoplasmic reticulum]
   Genes: ACSL3

468. (No3)
   0.00023148 prot_P33121 [extracellular] + pmet_HMR_2992 [endoplasmic reticulum] → ATP [endoplasmic reticulum] + CoA [endoplasmic reticulum] + gamma-linolenate [endoplasmic reticulum]
   Genes: ACSL1

469. (No4)
   0.00023148 prot_Q9ULC5 [extracellular] + pmet_HMR_2992 [endoplasmic reticulum] → ATP [endoplasmic reticulum] + CoA [endoplasmic reticulum] + gamma-linolenate [endoplasmic reticulum]
   Genes: ACSL5

470. (arm)
   AMP + dihomo-gamma-linolenoyl-CoA + PPi → pmet_HMR_2994  (endoplasmic reticulum)
   Genes: ACSL4 or ACSL3 or ACSL1 or ACSL5

471. (No1)
   0.00023148 prot_O60488 [extracellular] + pmet_HMR_2994 [endoplasmic reticulum] → ATP [endoplasmic reticulum] + CoA [endoplasmic reticulum] + dihomo-gamma-linolenate [endoplasmic reticulum]
   Genes: ACSL4

472. (reversible) (arm)
   ATP + CoA + dihomo-gamma-linolenate → pmet_HMR_2994_REV  (endoplasmic reticulum)
   Genes: ACSL4 or ACSL3 or ACSL1 or ACSL5

473. (reversible) (No1)
   0.0095785 prot_O60488 [extracellular] + pmet_HMR_2994_REV [endoplasmic reticulum] → AMP [endoplasmic reticulum] + dihomo-gamma-linolenoyl-CoA [endoplasmic reticulum] + PPi [endoplasmic reticulum]
   Genes: ACSL4

474. (reversible) (No2)
   0.0095785 prot_O95573 [extracellular] + pmet_HMR_2994_REV [endoplasmic reticulum] → AMP [endoplasmic reticulum] + dihomo-gamma-linolenoyl-CoA [endoplasmic reticulum] + PPi [endoplasmic reticulum]
   Genes: ACSL3

475. (reversible) (No3)
   0.0095785 prot_P33121 [extracellular] + pmet_HMR_2994_REV [endoplasmic reticulum] → AMP [endoplasmic reticulum] + dihomo-gamma-linolenoyl-CoA [endoplasmic reticulum] + PPi [endoplasmic reticulum]
   Genes: ACSL1

476. (reversible) (No4)
   0.0095785 prot_Q9ULC5 [extracellular] + pmet_HMR_2994_REV [endoplasmic reticulum] → AMP [endoplasmic reticulum] + dihomo-gamma-linolenoyl-CoA [endoplasmic reticulum] + PPi [endoplasmic reticulum]
   Genes: ACSL5

477. (No2)
   0.00023148 prot_O95573 [extracellular] + pmet_HMR_2994 [endoplasmic reticulum] → ATP [endoplasmic reticulum] + CoA [endoplasmic reticulum] + dihomo-gamma-linolenate [endoplasmic reticulum]
   Genes: ACSL3

478. (No3)
   0.00023148 prot_P33121 [extracellular] + pmet_HMR_2994 [endoplasmic reticulum] → ATP [endoplasmic reticulum] + CoA [endoplasmic reticulum] + dihomo-gamma-linolenate [endoplasmic reticulum]
   Genes: ACSL1

479. (No4)
   0.00023148 prot_Q9ULC5 [extracellular] + pmet_HMR_2994 [endoplasmic reticulum] → ATP [endoplasmic reticulum] + CoA [endoplasmic reticulum] + dihomo-gamma-linolenate [endoplasmic reticulum]
   Genes: ACSL5

480. (arm)
   AMP + arachidonyl-CoA + PPi → pmet_HMR_2996  (endoplasmic reticulum)
   Genes: ACSL4 or ACSL3 or ACSL1 or ACSL5

481. (No1)
   0.00023148 prot_O60488 [extracellular] + pmet_HMR_2996 [endoplasmic reticulum] → arachidonate [endoplasmic reticulum] + ATP [endoplasmic reticulum] + CoA [endoplasmic reticulum]
   Genes: ACSL4

482. (reversible) (arm)
   arachidonate + ATP + CoA → pmet_HMR_2996_REV  (endoplasmic reticulum)
   Genes: ACSL4 or ACSL3 or ACSL1 or ACSL5

483. (reversible) (No1)
   0.0095785 prot_O60488 [extracellular] + pmet_HMR_2996_REV [endoplasmic reticulum] → AMP [endoplasmic reticulum] + arachidonyl-CoA [endoplasmic reticulum] + PPi [endoplasmic reticulum]
   Genes: ACSL4

484. (reversible) (No2)
   0.0095785 prot_O95573 [extracellular] + pmet_HMR_2996_REV [endoplasmic reticulum] → AMP [endoplasmic reticulum] + arachidonyl-CoA [endoplasmic reticulum] + PPi [endoplasmic reticulum]
   Genes: ACSL3

485. (reversible) (No3)
   0.0095785 prot_P33121 [extracellular] + pmet_HMR_2996_REV [endoplasmic reticulum] → AMP [endoplasmic reticulum] + arachidonyl-CoA [endoplasmic reticulum] + PPi [endoplasmic reticulum]
   Genes: ACSL1

486. (reversible) (No4)
   0.0095785 prot_Q9ULC5 [extracellular] + pmet_HMR_2996_REV [endoplasmic reticulum] → AMP [endoplasmic reticulum] + arachidonyl-CoA [endoplasmic reticulum] + PPi [endoplasmic reticulum]
   Genes: ACSL5

487. (No2)
   0.00023148 prot_O95573 [extracellular] + pmet_HMR_2996 [endoplasmic reticulum] → arachidonate [endoplasmic reticulum] + ATP [endoplasmic reticulum] + CoA [endoplasmic reticulum]
   Genes: ACSL3

488. (No3)
   0.00023148 prot_P33121 [extracellular] + pmet_HMR_2996 [endoplasmic reticulum] → arachidonate [endoplasmic reticulum] + ATP [endoplasmic reticulum] + CoA [endoplasmic reticulum]
   Genes: ACSL1

489. (No4)
   0.00023148 prot_Q9ULC5 [extracellular] + pmet_HMR_2996 [endoplasmic reticulum] → arachidonate [endoplasmic reticulum] + ATP [endoplasmic reticulum] + CoA [endoplasmic reticulum]
   Genes: ACSL5

490. (arm)
   (7Z,10Z,13Z,16Z)-docosatetraenoyl-CoA + AMP + PPi → pmet_HMR_2998  (endoplasmic reticulum)
   Genes: ACSL4 or ACSL3 or ACSL1 or ACSL5

491. (No1)
   0.00023148 prot_O60488 [extracellular] + pmet_HMR_2998 [endoplasmic reticulum] → adrenic acid [endoplasmic reticulum] + ATP [endoplasmic reticulum] + CoA [endoplasmic reticulum]
   Genes: ACSL4

492. (reversible) (arm)
   adrenic acid + ATP + CoA → pmet_HMR_2998_REV  (endoplasmic reticulum)
   Genes: ACSL4 or ACSL3 or ACSL1 or ACSL5

493. (reversible) (No1)
   0.0095785 prot_O60488 [extracellular] + pmet_HMR_2998_REV [endoplasmic reticulum] → (7Z,10Z,13Z,16Z)-docosatetraenoyl-CoA [endoplasmic reticulum] + AMP [endoplasmic reticulum] + PPi [endoplasmic reticulum]
   Genes: ACSL4

494. (reversible) (No2)
   0.0095785 prot_O95573 [extracellular] + pmet_HMR_2998_REV [endoplasmic reticulum] → (7Z,10Z,13Z,16Z)-docosatetraenoyl-CoA [endoplasmic reticulum] + AMP [endoplasmic reticulum] + PPi [endoplasmic reticulum]
   Genes: ACSL3

495. (reversible) (No3)
   0.0095785 prot_P33121 [extracellular] + pmet_HMR_2998_REV [endoplasmic reticulum] → (7Z,10Z,13Z,16Z)-docosatetraenoyl-CoA [endoplasmic reticulum] + AMP [endoplasmic reticulum] + PPi [endoplasmic reticulum]
   Genes: ACSL1

496. (reversible) (No4)
   0.0095785 prot_Q9ULC5 [extracellular] + pmet_HMR_2998_REV [endoplasmic reticulum] → (7Z,10Z,13Z,16Z)-docosatetraenoyl-CoA [endoplasmic reticulum] + AMP [endoplasmic reticulum] + PPi [endoplasmic reticulum]
   Genes: ACSL5

497. (No2)
   0.00023148 prot_O95573 [extracellular] + pmet_HMR_2998 [endoplasmic reticulum] → adrenic acid [endoplasmic reticulum] + ATP [endoplasmic reticulum] + CoA [endoplasmic reticulum]
   Genes: ACSL3

498. (No3)
   0.00023148 prot_P33121 [extracellular] + pmet_HMR_2998 [endoplasmic reticulum] → adrenic acid [endoplasmic reticulum] + ATP [endoplasmic reticulum] + CoA [endoplasmic reticulum]
   Genes: ACSL1

499. (No4)
   0.00023148 prot_Q9ULC5 [extracellular] + pmet_HMR_2998 [endoplasmic reticulum] → adrenic acid [endoplasmic reticulum] + ATP [endoplasmic reticulum] + CoA [endoplasmic reticulum]
   Genes: ACSL5

500. (arm)
   (9Z,12Z,15Z,18Z)-TTA + ATP + CoA → pmet_HMR_2999  (endoplasmic reticulum)
   Genes: ACSL4 or ACSL3 or ACSL1 or ACSL5

501. (No1)
   0.0095785 prot_O60488 [extracellular] + pmet_HMR_2999 [endoplasmic reticulum] → (9Z,12Z,15Z,18Z)-tetracosatetraenoyl-CoA [endoplasmic reticulum] + AMP [endoplasmic reticulum] + PPi [endoplasmic reticulum]
   Genes: ACSL4

502. (reversible) (arm)
   (9Z,12Z,15Z,18Z)-tetracosatetraenoyl-CoA + AMP + PPi → pmet_HMR_2999_REV  (endoplasmic reticulum)
   Genes: ACSL4 or ACSL3 or ACSL1 or ACSL5

503. (reversible) (No1)
   0.00023148 prot_O60488 [extracellular] + pmet_HMR_2999_REV [endoplasmic reticulum] → (9Z,12Z,15Z,18Z)-TTA [endoplasmic reticulum] + ATP [endoplasmic reticulum] + CoA [endoplasmic reticulum]
   Genes: ACSL4

504. (reversible) (No2)
   0.00023148 prot_O95573 [extracellular] + pmet_HMR_2999_REV [endoplasmic reticulum] → (9Z,12Z,15Z,18Z)-TTA [endoplasmic reticulum] + ATP [endoplasmic reticulum] + CoA [endoplasmic reticulum]
   Genes: ACSL3

505. (reversible) (No3)
   0.00023148 prot_P33121 [extracellular] + pmet_HMR_2999_REV [endoplasmic reticulum] → (9Z,12Z,15Z,18Z)-TTA [endoplasmic reticulum] + ATP [endoplasmic reticulum] + CoA [endoplasmic reticulum]
   Genes: ACSL1

506. (reversible) (No4)
   0.00023148 prot_Q9ULC5 [extracellular] + pmet_HMR_2999_REV [endoplasmic reticulum] → (9Z,12Z,15Z,18Z)-TTA [endoplasmic reticulum] + ATP [endoplasmic reticulum] + CoA [endoplasmic reticulum]
   Genes: ACSL5

507. (No2)
   0.0095785 prot_O95573 [extracellular] + pmet_HMR_2999 [endoplasmic reticulum] → (9Z,12Z,15Z,18Z)-tetracosatetraenoyl-CoA [endoplasmic reticulum] + AMP [endoplasmic reticulum] + PPi [endoplasmic reticulum]
   Genes: ACSL3

508. (No3)
   0.0095785 prot_P33121 [extracellular] + pmet_HMR_2999 [endoplasmic reticulum] → (9Z,12Z,15Z,18Z)-tetracosatetraenoyl-CoA [endoplasmic reticulum] + AMP [endoplasmic reticulum] + PPi [endoplasmic reticulum]
   Genes: ACSL1

509. (No4)
   0.0095785 prot_Q9ULC5 [extracellular] + pmet_HMR_2999 [endoplasmic reticulum] → (9Z,12Z,15Z,18Z)-tetracosatetraenoyl-CoA [endoplasmic reticulum] + AMP [endoplasmic reticulum] + PPi [endoplasmic reticulum]
   Genes: ACSL5

510. (arm)
   (6Z,9Z,12Z,15Z,18Z)-TPA + ATP + CoA → pmet_HMR_3000  (endoplasmic reticulum)
   Genes: ACSL4 or ACSL3 or ACSL1 or ACSL5

511. (No1)
   0.0095785 prot_O60488 [extracellular] + pmet_HMR_3000 [endoplasmic reticulum] → (6Z,9Z,12Z,15Z,18Z)-tetracosapentaenoyl-CoA [endoplasmic reticulum] + AMP [endoplasmic reticulum] + PPi [endoplasmic reticulum]
   Genes: ACSL4

512. (reversible) (arm)
   (6Z,9Z,12Z,15Z,18Z)-tetracosapentaenoyl-CoA + AMP + PPi → pmet_HMR_3000_REV  (endoplasmic reticulum)
   Genes: ACSL4 or ACSL3 or ACSL1 or ACSL5

513. (reversible) (No1)
   0.00023148 prot_O60488 [extracellular] + pmet_HMR_3000_REV [endoplasmic reticulum] → (6Z,9Z,12Z,15Z,18Z)-TPA [endoplasmic reticulum] + ATP [endoplasmic reticulum] + CoA [endoplasmic reticulum]
   Genes: ACSL4

514. (reversible) (No2)
   0.00023148 prot_O95573 [extracellular] + pmet_HMR_3000_REV [endoplasmic reticulum] → (6Z,9Z,12Z,15Z,18Z)-TPA [endoplasmic reticulum] + ATP [endoplasmic reticulum] + CoA [endoplasmic reticulum]
   Genes: ACSL3

515. (reversible) (No3)
   0.00023148 prot_P33121 [extracellular] + pmet_HMR_3000_REV [endoplasmic reticulum] → (6Z,9Z,12Z,15Z,18Z)-TPA [endoplasmic reticulum] + ATP [endoplasmic reticulum] + CoA [endoplasmic reticulum]
   Genes: ACSL1

516. (reversible) (No4)
   0.00023148 prot_Q9ULC5 [extracellular] + pmet_HMR_3000_REV [endoplasmic reticulum] → (6Z,9Z,12Z,15Z,18Z)-TPA [endoplasmic reticulum] + ATP [endoplasmic reticulum] + CoA [endoplasmic reticulum]
   Genes: ACSL5

517. (No2)
   0.0095785 prot_O95573 [extracellular] + pmet_HMR_3000 [endoplasmic reticulum] → (6Z,9Z,12Z,15Z,18Z)-tetracosapentaenoyl-CoA [endoplasmic reticulum] + AMP [endoplasmic reticulum] + PPi [endoplasmic reticulum]
   Genes: ACSL3

518. (No3)
   0.0095785 prot_P33121 [extracellular] + pmet_HMR_3000 [endoplasmic reticulum] → (6Z,9Z,12Z,15Z,18Z)-tetracosapentaenoyl-CoA [endoplasmic reticulum] + AMP [endoplasmic reticulum] + PPi [endoplasmic reticulum]
   Genes: ACSL1

519. (No4)
   0.0095785 prot_Q9ULC5 [extracellular] + pmet_HMR_3000 [endoplasmic reticulum] → (6Z,9Z,12Z,15Z,18Z)-tetracosapentaenoyl-CoA [endoplasmic reticulum] + AMP [endoplasmic reticulum] + PPi [endoplasmic reticulum]
   Genes: ACSL5

520. (arm)
   (4Z,7Z,10Z,13Z,16Z)-DPA + ATP + CoA → pmet_HMR_3001  (endoplasmic reticulum)
   Genes: ACSL4 or ACSL3 or ACSL1 or ACSL5

521. (No1)
   0.0095785 prot_O60488 [extracellular] + pmet_HMR_3001 [endoplasmic reticulum] → (4Z,7Z,10Z,13Z,16Z)-docosapentaenoyl-CoA [endoplasmic reticulum] + AMP [endoplasmic reticulum] + PPi [endoplasmic reticulum]
   Genes: ACSL4

522. (reversible) (arm)
   (4Z,7Z,10Z,13Z,16Z)-docosapentaenoyl-CoA + AMP + PPi → pmet_HMR_3001_REV  (endoplasmic reticulum)
   Genes: ACSL4 or ACSL3 or ACSL1 or ACSL5

523. (reversible) (No1)
   0.00023148 prot_O60488 [extracellular] + pmet_HMR_3001_REV [endoplasmic reticulum] → (4Z,7Z,10Z,13Z,16Z)-DPA [endoplasmic reticulum] + ATP [endoplasmic reticulum] + CoA [endoplasmic reticulum]
   Genes: ACSL4

524. (reversible) (No2)
   0.00023148 prot_O95573 [extracellular] + pmet_HMR_3001_REV [endoplasmic reticulum] → (4Z,7Z,10Z,13Z,16Z)-DPA [endoplasmic reticulum] + ATP [endoplasmic reticulum] + CoA [endoplasmic reticulum]
   Genes: ACSL3

525. (reversible) (No3)
   0.00023148 prot_P33121 [extracellular] + pmet_HMR_3001_REV [endoplasmic reticulum] → (4Z,7Z,10Z,13Z,16Z)-DPA [endoplasmic reticulum] + ATP [endoplasmic reticulum] + CoA [endoplasmic reticulum]
   Genes: ACSL1

526. (reversible) (No4)
   0.00023148 prot_Q9ULC5 [extracellular] + pmet_HMR_3001_REV [endoplasmic reticulum] → (4Z,7Z,10Z,13Z,16Z)-DPA [endoplasmic reticulum] + ATP [endoplasmic reticulum] + CoA [endoplasmic reticulum]
   Genes: ACSL5

527. (No2)
   0.0095785 prot_O95573 [extracellular] + pmet_HMR_3001 [endoplasmic reticulum] → (4Z,7Z,10Z,13Z,16Z)-docosapentaenoyl-CoA [endoplasmic reticulum] + AMP [endoplasmic reticulum] + PPi [endoplasmic reticulum]
   Genes: ACSL3

528. (No3)
   0.0095785 prot_P33121 [extracellular] + pmet_HMR_3001 [endoplasmic reticulum] → (4Z,7Z,10Z,13Z,16Z)-docosapentaenoyl-CoA [endoplasmic reticulum] + AMP [endoplasmic reticulum] + PPi [endoplasmic reticulum]
   Genes: ACSL1

529. (No4)
   0.0095785 prot_Q9ULC5 [extracellular] + pmet_HMR_3001 [endoplasmic reticulum] → (4Z,7Z,10Z,13Z,16Z)-docosapentaenoyl-CoA [endoplasmic reticulum] + AMP [endoplasmic reticulum] + PPi [endoplasmic reticulum]
   Genes: ACSL5

530. (arm)
   (11Z,14Z)-eicosadienoic acid + ATP + CoA → pmet_HMR_3002  (endoplasmic reticulum)
   Genes: ACSL4 or ACSL3 or ACSL1 or ACSL5

531. (No1)
   0.0095785 prot_O60488 [extracellular] + pmet_HMR_3002 [endoplasmic reticulum] → (11Z,14Z)-eicosadienoyl-CoA [endoplasmic reticulum] + AMP [endoplasmic reticulum] + PPi [endoplasmic reticulum]
   Genes: ACSL4

532. (reversible) (arm)
   (11Z,14Z)-eicosadienoyl-CoA + AMP + PPi → pmet_HMR_3002_REV  (endoplasmic reticulum)
   Genes: ACSL4 or ACSL3 or ACSL1 or ACSL5

533. (reversible) (No1)
   0.00023148 prot_O60488 [extracellular] + pmet_HMR_3002_REV [endoplasmic reticulum] → (11Z,14Z)-eicosadienoic acid [endoplasmic reticulum] + ATP [endoplasmic reticulum] + CoA [endoplasmic reticulum]
   Genes: ACSL4

534. (reversible) (No2)
   0.00023148 prot_O95573 [extracellular] + pmet_HMR_3002_REV [endoplasmic reticulum] → (11Z,14Z)-eicosadienoic acid [endoplasmic reticulum] + ATP [endoplasmic reticulum] + CoA [endoplasmic reticulum]
   Genes: ACSL3

535. (reversible) (No3)
   0.00023148 prot_P33121 [extracellular] + pmet_HMR_3002_REV [endoplasmic reticulum] → (11Z,14Z)-eicosadienoic acid [endoplasmic reticulum] + ATP [endoplasmic reticulum] + CoA [endoplasmic reticulum]
   Genes: ACSL1

536. (reversible) (No4)
   0.00023148 prot_Q9ULC5 [extracellular] + pmet_HMR_3002_REV [endoplasmic reticulum] → (11Z,14Z)-eicosadienoic acid [endoplasmic reticulum] + ATP [endoplasmic reticulum] + CoA [endoplasmic reticulum]
   Genes: ACSL5

537. (No2)
   0.0095785 prot_O95573 [extracellular] + pmet_HMR_3002 [endoplasmic reticulum] → (11Z,14Z)-eicosadienoyl-CoA [endoplasmic reticulum] + AMP [endoplasmic reticulum] + PPi [endoplasmic reticulum]
   Genes: ACSL3

538. (No3)
   0.0095785 prot_P33121 [extracellular] + pmet_HMR_3002 [endoplasmic reticulum] → (11Z,14Z)-eicosadienoyl-CoA [endoplasmic reticulum] + AMP [endoplasmic reticulum] + PPi [endoplasmic reticulum]
   Genes: ACSL1

539. (No4)
   0.0095785 prot_Q9ULC5 [extracellular] + pmet_HMR_3002 [endoplasmic reticulum] → (11Z,14Z)-eicosadienoyl-CoA [endoplasmic reticulum] + AMP [endoplasmic reticulum] + PPi [endoplasmic reticulum]
   Genes: ACSL5

540. (arm)
   (13Z,16Z)-docosadienoic acid + ATP + CoA → pmet_HMR_3003  (endoplasmic reticulum)
   Genes: ACSL4 or ACSL3 or ACSL1 or ACSL5

541. (No1)
   0.0095785 prot_O60488 [extracellular] + pmet_HMR_3003 [endoplasmic reticulum] → (13Z,16Z)-docosadienoyl-CoA [endoplasmic reticulum] + AMP [endoplasmic reticulum] + PPi [endoplasmic reticulum]
   Genes: ACSL4

542. (reversible) (arm)
   (13Z,16Z)-docosadienoyl-CoA + AMP + PPi → pmet_HMR_3003_REV  (endoplasmic reticulum)
   Genes: ACSL4 or ACSL3 or ACSL1 or ACSL5

543. (reversible) (No1)
   0.00023148 prot_O60488 [extracellular] + pmet_HMR_3003_REV [endoplasmic reticulum] → (13Z,16Z)-docosadienoic acid [endoplasmic reticulum] + ATP [endoplasmic reticulum] + CoA [endoplasmic reticulum]
   Genes: ACSL4

544. (reversible) (No2)
   0.00023148 prot_O95573 [extracellular] + pmet_HMR_3003_REV [endoplasmic reticulum] → (13Z,16Z)-docosadienoic acid [endoplasmic reticulum] + ATP [endoplasmic reticulum] + CoA [endoplasmic reticulum]
   Genes: ACSL3

545. (reversible) (No3)
   0.00023148 prot_P33121 [extracellular] + pmet_HMR_3003_REV [endoplasmic reticulum] → (13Z,16Z)-docosadienoic acid [endoplasmic reticulum] + ATP [endoplasmic reticulum] + CoA [endoplasmic reticulum]
   Genes: ACSL1

546. (reversible) (No4)
   0.00023148 prot_Q9ULC5 [extracellular] + pmet_HMR_3003_REV [endoplasmic reticulum] → (13Z,16Z)-docosadienoic acid [endoplasmic reticulum] + ATP [endoplasmic reticulum] + CoA [endoplasmic reticulum]
   Genes: ACSL5

547. (No2)
   0.0095785 prot_O95573 [extracellular] + pmet_HMR_3003 [endoplasmic reticulum] → (13Z,16Z)-docosadienoyl-CoA [endoplasmic reticulum] + AMP [endoplasmic reticulum] + PPi [endoplasmic reticulum]
   Genes: ACSL3

548. (No3)
   0.0095785 prot_P33121 [extracellular] + pmet_HMR_3003 [endoplasmic reticulum] → (13Z,16Z)-docosadienoyl-CoA [endoplasmic reticulum] + AMP [endoplasmic reticulum] + PPi [endoplasmic reticulum]
   Genes: ACSL1

549. (No4)
   0.0095785 prot_Q9ULC5 [extracellular] + pmet_HMR_3003 [endoplasmic reticulum] → (13Z,16Z)-docosadienoyl-CoA [endoplasmic reticulum] + AMP [endoplasmic reticulum] + PPi [endoplasmic reticulum]
   Genes: ACSL5